Path2Models BMID000000142536: Sulfur metabolism
Organism: Corynebacterium pseudotuberculosis (strain C231)
4 reactions and 3 genes.
The model assigns no subsystems; reactions are grouped by the KEGG pathway of their KEGG reaction, so a group may be only a fragment of its pathway. Arrows are two-way because the pipeline did not curate directions.

1. O3-acetyl-L-serine:hydrogen-sulfide 2-amino-2-carboxyethyltransferase (MNXR30965_i), EC 2.5.1.47, 2.5.1.49, 2.5.1.65, 4.2.99.8
   acetate + L-cysteine zwitterion <-> O-acetyl-L-serine zwitterion + hydrogen sulfide  (intracellular)
   Genes: CpC231_1691

2. acetyl-CoA:L-serine O-acetyltransferase (MNXR4808_i), EC 2.3.1.30
   CoA + O-acetyl-L-serine zwitterion <-> acetyl-CoA(4-) + L-serine  (intracellular)
   Genes: CpC231_1692

3. 3'-Phospho-5'-adenylyl sulfate 3'-phosphohydrolase (MNXR966_i), EC 3.1.3.7
   H2O + 3'-phosphoadenosine-5'-phosphosulfate <-> adenosine 5'-phosphosulfate + phosphate  (intracellular)
   Genes: CpC231_0633

4. ATP:adenylylsulfate 3'-phosphotransferase (MNXR513_i), EC 2.7.1.25
   H(+) + 3'-phosphoadenosine-5'-phosphosulfate + ADP <-> adenosine 5'-phosphosulfate + ATP  (intracellular)
   Genes: CpC231_0633